Peptidoglycan biosynthesis in [Clostridium] sp. CAG:1024 (metagenomic species pangenome msp_0720)
Subsystem of Gut microbiome atlas model msp_0720, a genome-scale metabolic model of [Clostridium] sp. CAG:1024 (metagenomic species pangenome msp_0720). It holds 8 reactions.
The model file names no subsystems; reactions are grouped by the subsystem or pathway that their identifiers have in BiGG, VMH, KEGG or MetaCyc, so a group may be only a fragment of its pathway.

1. UDP-N-acetylmuramoyl-L-alanyl-D-glutamyl-L-lysine:alanyl-D-alanine (rxn03140), EC 6.3.2.10
   ATP + Ala-Ala + UDP-N-acetylmuramoyl-L-alanyl-D-glutamyl-L-lysine -> ADP + Phosphate + H+ + UDP-N-acetylmuramoyl-L-alanyl-D-glutamyl-L-lysyl-D-alanyl-D-alanine  (cytosol)

2. UDP-N-acetylmuramoyl-L-alanyl-D-glutamyl-L-lysine:alanyl-D-alanine (rxn03141), EC 6.3.2.10
   ATP + Ala-Ala + UDP-N-acetylmuramoyl-L-alanyl-gamma-D-glutamyl-L-lysine -> ADP + Phosphate + H+ + UDPMurAc(oyl-L-Ala-D-gamma-Glu-L-Lys-D-Ala-D-Ala)  (cytosol)

3. UDPMurAc(oyl-L-Ala-D-gamma-Glu-L-Lys-D-Ala-D-Ala):undecaprenyl- (rxn03903), EC 2.7.8.13
   Undecaprenylphosphate + UDPMurAc(oyl-L-Ala-D-gamma-Glu-L-Lys-D-Ala-D-Ala) <-> UMP + MurAc(oyl-L-Ala-D-gamma-Glu-L-Lys-D-Ala-D-Ala)-diphospho- undecaprenol  (cytosol)

4. UDPMurAc(oyl-L-Ala-D-gamma-Glu-L-Lys-D-Ala-D-Ala):undecaprenyl- (rxn03904), EC 2.7.8.13
   Undecaprenylphosphate + UDP-N-acetylmuramoyl-L-alanyl-D-glutamyl-6-carboxy-L-lysyl-D-alanyl- D-alanine <-> UMP + Undecaprenyl-diphospho-N-acetylmuramoyl-L-alanyl-D-glutamyl-meso-2-6-diaminopimeloyl-D-alanyl-D-alanine  (cytosol)

5. UDP-N-acetylglucosamine-N-acetylmuramyl-(pentapeptide)pyrophosphoryl-undecaprenol N-acetylglucosamine transferase (rxn03408), EC 2.4.1.227
   UDP-N-acetylglucosamine + Undecaprenyl-diphospho-N-acetylmuramoyl-L-alanyl-D-glutamyl-meso-2-6-diaminopimeloyl-D-alanyl-D-alanine <-> UDP + Undecaprenyl-diphospho-N-acetylmuramoyl--N-acetylglucosamine-L-ala-D-glu-meso-2-6-diaminopimeloyl-D-ala-D-ala  (cytosol)

6. UDP-N-acetylglucosamine-N-acetylmuramyl-(pentapeptide)pyrophosphoryl-undecaprenol N-acetylglucosamine transferase (rxn03933), EC 2.4.1.227
   UDP-N-acetylglucosamine + MurAc(oyl-L-Ala-D-gamma-Glu-L-Lys-D-Ala-D-Ala)-diphospho- undecaprenol <-> UDP + Undecaprenyl-diphospho-N-acetylmuramoyl-(N-acetylglucosamine)-L-alanyl-gamma-D-glutamyl-L-lysyl-D-alanyl-D-alanine  (cytosol)

7. Undecaprenyl-diphospho-N-acetylmuramoyl-(N-acetylglucosamine)- (rxn03407), EC 6.3.1.2
   ATP + NH3 + Undecaprenyl-diphospho-N-acetylmuramoyl-(N-acetylglucosamine)-L-alanyl-gamma-D-glutamyl-L-lysyl-D-alanyl-D-alanine -> ADP + Phosphate + H+ + Undecaprenyl-diphospho-N-acetylmuramoyl-(N-acetylglucosamine)-L-alanyl-D-isoglutaminyl-L-lysyl-D-alanyl-D-alanine  (cytosol)

8. Undecaprenyl-diphosphate phosphohydrolase (rxn03901), EC 3.6.1.27
   H2O + Bactoprenyl diphosphate -> Phosphate + H+ + Undecaprenylphosphate  (cytosol)